Escherichia coli str. K-12 substr. MG1655 merged with RP_model_1_1 (brsynth/rptools): seed:Trehalose Uptake and Utilization/Trehalose6P to Glucose6P
Organism: Escherichia coli K-12
3 reactions and 3 genes.
The model file names no subsystems; reactions are grouped by the subsystem or pathway that their identifiers have in BiGG, VMH, KEGG or MetaCyc, so a group may be only a fragment of its pathway.

1. R966224A8, EC 3.2.1.122, 3.2.1.93
   H2O + alpha,alpha-trehalose 6-phosphate => D-glucopyranose 6-phosphate + D-glucose  (cytoplasm)
   Genes: TREC_ECOLI

2. RA598F23E, EC 3.2.1.28
   alpha,alpha-trehalose + H2O => 2 D-glucose  (cytoplasm)
   Genes: TREF_ECOLI

3. RB757EBB, EC 3.2.1.28
   alpha,alpha-trehalose + H2O => 2 D-glucose  (periplasmic space)
   Genes: TREA_ECOLI

Genes: TREC_ECOLI, TREF_ECOLI, TREA_ECOLI